# De Novo Triacylglycerol Biosynthesis TG(20:3(8Z,11Z,14Z)/22:5(7Z,10Z,13Z,16Z,19Z)/20:3(8Z,11Z,14Z)) (PW162402)

Organism: Bos taurus
Category: Metabolic
Propagated by homology from PW036123

## Summary
A triglyceride (TG, triacylglycerol, TAG, or triacylglyceride) is an ester derived from glycerol and three fatty acids. Triglycerides are the main constituents of body fat in humans and other animals, as well as vegetable fat. They are also present in the blood to enable the bidirectional transference of adipose fat and blood glucose from the liver, and are a major component of human skin oils. (Wikipedia) De novo biosynthesis of triglycerides is also known as the phosphatidic acid pathway, and it is mainly associated with the liver and adipose tissue. All membrane-localized enzymes are coloured dark green in the image. First, dihydroxyacetone phosphate (or glycerone phosphate) from glycolysis is used by the cytosolic enzyme glycerol-3-phosphate dehydrogenase [NAD(+)] to synthesize sn-glycerol 3-phosphate. Second, the mitochondrial outer membrane enzyme glycerol-3-phosphate acyltransferase esterifies an acyl-group to the sn-1 position of sn-glycerol 3-phosphate to form 1-acyl-sn-glycerol 3-phosphate (lysophosphatidic acid or LPA). The next three steps are localized to the endoplasmic reticulum membrane. The enzyme 1-acyl-sn-glycerol-3-phosphate acyltransferase converts LPA into phosphatidic acid (1,2-diacyl-sn-glycerol 3-phosphate) by esterifying an acyl-group to the sn-2 position of the glycerol backbone. Next, magnesium-dependent phosphatidate phosphatase catalyzes the conversion of phosphatidic acid into diacylglycerol. Last, the enzyme diacylglycerol O-acyltransferase synthesizes triacylglycerol from diacylglycerol and a fatty acyl-CoA.

## Reactions among these elements
1. Dihydroxyacetone phosphate + NADH => Glycerol 3-phosphate + NAD; enzyme: Glycerol-3-phosphate dehydrogenase [NAD(+)], cytoplasmic (GPD1)
2. Dihomo-γ-Linolenoyl-CoA + Glycerol 3-phosphate => Coenzyme A + LysoPA(20:3(8Z,11Z,14Z)/0:0); enzyme: Glycerol-3-phosphate acyltransferase (GNPAT)
3. LysoPA(20:3(8Z,11Z,14Z)/0:0) + Clupanodonoyl-CoA => Coenzyme A + PA(20:3(8Z,11Z,14Z)/22:5(7Z,10Z,13Z,16Z,19Z)); enzyme: 1-Acyl-sn-glycerol-3-phosphate acyltransferase (AGPAT1)
4. PA(20:3(8Z,11Z,14Z)/22:5(7Z,10Z,13Z,16Z,19Z)) + Water => DG(20:3(8Z,11Z,14Z)/22:5(7Z,10Z,13Z,16Z,19Z)/0:0) + Phosphate; enzyme: Phosphatidate phosphatase
5. DG(20:3(8Z,11Z,14Z)/22:5(7Z,10Z,13Z,16Z,19Z)/0:0) + Dihomo-γ-Linolenoyl-CoA => TG(20:3(8Z,11Z,14Z)/22:5(7Z,10Z,13Z,16Z,19Z)/20:3(8Z,11Z,14Z)) + Coenzyme A; enzyme: Diacylglycerol O-acyltransferase

## Proteins
Glycerol-3-phosphate dehydrogenase [NAD(+)], cytoplasmic (GPD1, Q5EA88)

## Metabolites
Clupanodonoyl-CoA; Coenzyme A; DG(20:3(8Z,11Z,14Z)/22:5(7Z,10Z,13Z,16Z,19Z)/0:0); Dihomo-γ-Linolenoyl-CoA; Dihydroxyacetone phosphate; Glycerol 3-phosphate; Hydrogen Ion; LysoPA(20:3(8Z,11Z,14Z)/0:0); NAD; NADH; PA(20:3(8Z,11Z,14Z)/22:5(7Z,10Z,13Z,16Z,19Z)); Phosphate; TG(20:3(8Z,11Z,14Z)/22:5(7Z,10Z,13Z,16Z,19Z)/20:3(8Z,11Z,14Z)); Water